L-serine biosynthesis I in an organism or community that the file does not name
Subsystem of GCA_000010425.1 (dienerlab/2026_strain_course), a genome-scale metabolic model of an organism or community that the file does not name. It holds 5 reactions and 4 genes.

1. O-phospho-L-serine phosphohydrolase (rxn00420_c0), EC 3.1.3.3
   H2O + phosphoserine => Phosphate + L-Serine  (cytosol)
   Genes: AP009256_1_1597 or AP009256_1_565

2. 3-Phospho-D-glycerate:NAD+ 2-oxidoreductase (rxn01101_c0), EC 1.1.1.95
   NAD + 3-Phosphoglycerate <=> H+ + NADH + 3-Phosphonooxypyruvate  (cytosol)
   Genes: AP009256_1_1153

3. 3-Phosphoserine:2-oxoglutarate aminotransferase (rxn02914_c0), EC 2.6.1.52
   2-Oxoglutarate + phosphoserine <=> L-Glutamate + 3-Phosphonooxypyruvate  (cytosol)
   Genes: AP009256_1_394

4. O-Phospho-4-hydroxy-L-threonine:2-oxoglutarate aminotransferase (rxn03445_c0), EC 2.6.1.52
   2-Oxoglutarate + 4-(Phosphonooxy)-threonine <=> L-Glutamate + 2-Oxo-3-hydroxy-4-phosphobutanoate  (cytosol)
   Genes: AP009256_1_394

5. D-O-Phosphoserine phosphohydrolase (rxn02046_c0), EC 3.1.3.3
   H2O + D-O-Phosphoserine => Phosphate + D-Serine  (cytosol)
   Genes: AP009256_1_1597 or AP009256_1_565

Genes: AP009256_1_1597, AP009256_1_565, AP009256_1_1153, AP009256_1_394